KBase model GCF_001558415.1: Terpenoid backbone biosynthesis
Organism: Vibrio fluvialis
13 reactions and 9 genes.
The model file names no subsystems; reactions are grouped by the subsystem or pathway that their identifiers have in BiGG, VMH, KEGG or MetaCyc, so a group may be only a fragment of its pathway.

1. dimethyallyl diphosphate:NADP+ oxidoreductase (rxn04996_c0), EC 1.17.1.2
   NADPH + H+ + 1-Hydroxy-2-methyl-2-butenyl 4-diphosphate => H2O + NADP + DMAPP  (cytosol)
   Genes: AL536_RS08705
   KEGG R07219

2. Isopentenyl-diphosphate delta3-delta2-isomerase (rxn00830_c0), EC 5.3.3.2
   Isopentenyldiphosphate <=> DMAPP  (cytosol)
   Genes: AL536_RS01920
   KEGG R01123

3. Dimethylallyl-diphosphate:isopentenyl-diphosphate (rxn01213_c0), EC 2.5.1.1
   Isopentenyldiphosphate + DMAPP => PPi + H+ + Geranyldiphosphate  (cytosol)
   Genes: AL536_RS16630 and AL536_RS18635
   KEGG R01658

4. Geranyl-diphosphate:isopentenyl-diphosphate geranyltrans-transferase (rxn01466_c0), EC 2.5.1.10
   Isopentenyldiphosphate + Geranyldiphosphate => PPi + H+ + Farnesyldiphosphate  (cytosol)
   Genes: AL536_RS16630 and AL536_RS18635
   KEGG R02003

5. trans,trans-Farnesyl-diphosphate:isopentenyl-diphosphate farnesyltranstransferase (rxn01486_c0), EC 2.5.1.29
   Isopentenyldiphosphate + Farnesyldiphosphate => PPi + H+ + Geranylgeranyl diphosphate  (cytosol)
   Genes: AL536_RS18635
   KEGG R02061

6. Undecaprenyl diphosphate synthase (rxn09345_c0), EC 2.5.1.31
   8 Isopentenyldiphosphate + Farnesyldiphosphate <=> 8 PPi + 8 H+ + Bactoprenyl diphosphate  (cytosol)
   Genes: AL536_RS09150

7. 1-Deoxy-D-xylulose-5-phosphate isomeroreductase (rxn03958_c0), EC 1.1.1.267
   NADP + 2-C-methyl-D-erythritol4-phosphate <=> NADPH + H+ + 1-deoxy-D-xylulose5-phosphate  (cytosol)
   Genes: AL536_RS09160
   KEGG R05688

8. 1-hydroxy-2-methyl-2-(E)-butenyl 4-diphosphate reductase (dmpp) (rxn08352_c0), EC 1.17.1.2
   NADH + H+ + 1-Hydroxy-2-methyl-2-butenyl 4-diphosphate => H2O + NAD + DMAPP  (cytosol)
   Genes: AL536_RS08705
   KEGG R08210

9. isopentenyl-diphosphate:NAD+ oxidoreductase (rxn08756_c0), EC 1.17.1.2
   NADH + H+ + 1-Hydroxy-2-methyl-2-butenyl 4-diphosphate => H2O + NAD + Isopentenyldiphosphate  (cytosol)
   Genes: AL536_RS08705
   KEGG R08209

10. CTP: 2-C-Methyl-D-erythritol 4-phosphate cytidylyltransferase (rxn03907_c0), EC 2.7.7.60
   CTP + 2-C-methyl-D-erythritol4-phosphate <=> PPi + 4--cytidine5-diphospho-2-C-methyl-D-erythritol  (cytosol)
   Genes: AL536_RS18165
   KEGG R05633

11. ATP:4-(Cytidine 5'-diphospho)-2-C-methyl-D-erythritol 2-phosphotransferase (rxn03908_c0), EC 2.7.1.148
   ATP + 4--cytidine5-diphospho-2-C-methyl-D-erythritol <=> ADP + H+ + 2-phospho-4--cytidine5-diphospho-2-C-methyl-D-erythritol  (cytosol)
   Genes: AL536_RS09580
   KEGG R05634

12. 2-Phospho-4-(cytidine 5'-diphospho)-2-C-methyl-D-erythritol CMP-lyase (cyclizing) (rxn03910_c0), EC 4.6.1.12
   2-phospho-4--cytidine5-diphospho-2-C-methyl-D-erythritol <=> CMP + 2-C-methyl-D-erythritol2-4-cyclodiphosphate  (cytosol)
   Genes: AL536_RS18160
   KEGG R05637

13. isopentenyl-diphosphate:NAD(P)+ oxidoreductase (rxn04113_c0), EC 1.17.1.2
   NADPH + H+ + 1-Hydroxy-2-methyl-2-butenyl 4-diphosphate => H2O + NADP + Isopentenyldiphosphate  (cytosol)
   Genes: AL536_RS08705
   KEGG R05884

Genes: AL536_RS08705, AL536_RS18635, AL536_RS09160, AL536_RS01920, AL536_RS18160, AL536_RS09580, AL536_RS18165, AL536_RS16630, AL536_RS09150